Pathway: DNA replication - Enterobacter sp. HK169
KEGG pathway enhk03030
Organism: Enterobacter sp. HK169 (Prokaryotes > Bacteria > Enterobacteria > Enterobacter)
Derived from the reference map by orthology, which does not show that the pathway is active here.
Only part of this genome's gene assignments is listed here.
Class: Genetic Information Processing > Replication and repair

## Genes
* dnaB (EnteroDNA1_03074): replicative DNA helicase [K02314; EC 5.6.2.3]
* dnaG (EnteroDNA1_02141): DNA primase [K02316; EC 2.7.7.101]
* polA (EnteroDNA1_02726): DNA polymerase I [K02335; EC 2.7.7.7]
* dnaE (EnteroDNA1_03577): DNA polymerase III subunit alpha [K02337; EC 2.7.7.7]
* dnaN (EnteroDNA1_02779): DNA polymerase III subunit beta [K02338; EC 2.7.7.7]
* holB (EnteroDNA1_00135): DNA polymerase III subunit delta' [K02341; EC 2.7.7.7]
* dnaQ (EnteroDNA1_03610): DNA polymerase III subunit epsilon [K02342; EC 2.7.7.7]
* dnaX (EnteroDNA1_03782): DNA polymerase III subunit gamma/tau [K02343; EC 2.7.7.7]
* holD (EnteroDNA1_03392): DNA polymerase III subunit psi [K02344; EC 2.7.7.7]
* holE (EnteroDNA1_01085): DNA polymerase III subunit theta [K02345; EC 2.7.7.7]
* ssb (EnteroDNA1_03089): single-strand DNA-binding protein [K03111]
* rnhA (EnteroDNA1_03609): ribonuclease HI [K03469; EC 3.1.26.4]
* rnhB (EnteroDNA1_03576): ribonuclease HII [K03470; EC 3.1.26.4]
